One subsystem of blankName (saracardoso/Metabolic_Models), a genome-scale metabolic model of Homo sapiens: 65 reactions and 53 genes.

1. MAR03809, EC 2.1.3.3
   citrulline + H+ + Pi → carbamoyl-phosphate + ornithine  (mitochondria)
   Genes: OTC
   Evidence: PMID 12788037, 893420
   Rhea 19516, 19513; KEGG R01398; MetaNetX MNXR102137 Closed in the default model.

2. MAR03807, EC 2.6.1.13
   AKG + ornithine ⇌ glutamate + L-glutamate 5-semialdehyde  (mitochondria)
   Genes: OAT
   Evidence: PMID 11465067, 3816496, 6819292
   KEGG R00667; MetaNetX MNXR102220

3. MAR03806, EC 1.5.1.12
   glutamate + 2 H+ + NADH ⇌ H2O + L-glutamate 5-semialdehyde + NAD+  (mitochondria)
   Genes: ALDH4A1
   Evidence: PMID 1286669, 2211729
   Rhea 30238, 30235; KEGG R00245; MetaNetX MNXR103352

4. MAR03895, EC 2.7.2.11
   ATP + glutamate → ADP + glutamyl-5-phosphate  (mitochondria)
   Genes: ALDH18A1
   Evidence: PMID 10736367, 8761662
   KEGG R00239; MetaNetX MNXR100277 Closed in the default model.

5. MAR03897, EC 1.2.1.41
   glutamyl-5-phosphate + H+ + NADPH → L-glutamate 5-semialdehyde + NADP+ + Pi  (mitochondria)
   Genes: ALDH18A1
   Evidence: PMID 10736367, 8761662
   KEGG R03313; MetaNetX MNXR99896 Closed in the default model.

6. MAR08416
   acetyl-CoA + glutamate → CoA + H+ + N-acetyl-L-glutamate  (mitochondria)
   Genes: NAGS
   Rhea 24293, 24292; KEGG R00259; MetaNetX MNXR95259 Closed in the default model.

7. MAR03816, EC 3.5.3.1
   arginine + H2O → ornithine + urea  (cytosol)
   Genes: ARG2 or ARG1
   Evidence: PMID 12055339, 3583682, 743206, 9144563
   KEGG R00551; MetaNetX MNXR95945 Closed in the default model.

8. MAR04212, EC 4.1.1.17
   H+ + ornithine → CO2 + putrescine  (cytosol)
   Genes: ODC1
   Evidence: PMID 10623504, 15670771, 6853503, 8608396
   Rhea 22965, 22964; KEGG R00670; MetaNetX MNXR102209

9. MAR04075, EC 2.5.1.16
   putrescine + S-adenosylmethioninamine → 5-methylthioadenosine + H+ + spermidine  (cytosol)
   Genes: SRM
   Evidence: PMID 2730590, 3109311
   Rhea 12722, 12721; KEGG R01920; MetaNetX MNXR95860

10. MAR05384, EC 2.4.2.28
   5-methylthioadenosine + Pi → adenine + methylthioribose-1p  (cytosol)
   Genes: MTAP
   Evidence: PMID 1903946, 415762, 5378381, 7732755
   Rhea 11853, 11852; KEGG R01402; MetaNetX MNXR101745

11. MAR04077, EC 2.5.1.16, 2.5.1.22
   S-adenosylmethioninamine + spermidine → 5-methylthioadenosine + H+ + spermine  (cytosol)
   Genes: SMS or SRM
   Evidence: PMID 2730590, 3109311
   KEGG R02869; MetaNetX MNXR96042

12. MAR06938, EC 2.3.1.57
   CoA + H+ + N1-acetylspermidine ⇌ acetyl-CoA + spermidine  (cytosol)
   Genes: SAT1 or SAT2
   Evidence: PMID 10978316
   MetaNetX MNXR104491

13. MAR06940
   CoA + H+ + N8-acetylspermidine ⇌ acetyl-CoA + spermidine  (cytosol)
   MetaNetX MNXR104492

14. MAR08603, EC 2.3.1.57
   acetyl-CoA + putrescine → CoA + H+ + N-acetylputrescine  (cytosol)
   Genes: SAT1 or SAT2
   Rhea 25182, 25181; KEGG R01154; MetaNetX MNXR103335

15. MAR08604, EC 1.4.3.4
   H2O + N-acetylputrescine + O2 → H+ + H2O2 + N4-acetylaminobutanal + NH3  (cytosol)
   Genes: AOC1 or MAOB or AOC3 or AOC2 or MAOA
   KEGG R04025; MetaNetX MNXR95900

16. MAR08605, EC 1.2.1.3
   H2O + N4-acetylaminobutanal + NAD+ → 4-acetamidobutanoate + 2 H+ + NADH  (cytosol)
   Genes: ALDH3A2 or ALDH2 or ALDH1B1 or ALDH9A1 or ALDH7A1
   KEGG R05050; MetaNetX MNXR101805

17. MAR06965, EC 2.5.1.46
   dehydrospermidine + H+ + NADH ⇌ NAD+ + spermidine  (cytosol)
   Genes: DHPS
   Evidence: PMID 9188485, 9188485, 9188485, 9188485
   Rhea 19908, 19905; KEGG R07477; MetaNetX MNXR103562

18. MAR08606, EC 1.4.3.22
   H2O + O2 + putrescine → 4-aminobutanal + H+ + H2O2 + NH3  (cytosol)
   Genes: AOC1 or AOC2
   KEGG R01151; MetaNetX MNXR103334 Closed in the default model.

19. MAR08425, EC 3.5.1.14
   H2O + N-acetylornithine ⇌ acetate + ornithine  (cytosol)
   Genes: ABHD14A-ACY1 or ACY1
   KEGG R00669; MetaNetX MNXR95377

20. MAR03832, EC 3.5.3.6
   arginine + H2O → citrulline + H+ + NH3  (cytosol)
   KEGG R00552 Closed in the default model.

21. MAR03956, EC 4.2.1.1
   CO2 + H2O → H+ + HCO3-  (mitochondria)
   Genes: CA5B or CA5A
   Rhea 10750, 10748; KEGG R10092; MetaNetX MNXR100482

22. MAR04073, EC 4.1.1.50
   H+ + SAM → CO2 + S-adenosylmethioninamine  (cytosol)
   Genes: AMD1
   Evidence: PMID 1764068
   Rhea 15982, 15981; KEGG R00178; MetaNetX MNXR95455

23. MAR04190, EC 1.14.13.39
   arginine + H+ + NADPH + O2 → H2O + N-(omega)-hydroxyarginine + NADP+  (cytosol)
   Genes: NOS2 or NOS1 or NOS3
   Evidence: PMID 11125020, 7515853
   KEGG R00558; MetaNetX MNXR102006, MNXR106582 Closed in the default model.

24. MAR03993, EC 1.14.13.39
   2 N-(omega)-hydroxyarginine + NADPH + 2 O2 → 2 citrulline + H+ + 2 H2O + NADP+ + 2 NO  (cytosol)
   Genes: NOS2 or NOS1 or NOS3
   KEGG R00111; MetaNetX MNXR102007, MNXR106395 Closed in the default model.

25. MAR04191, EC 4.1.1.19
   arginine + H+ → agmatine + CO2  (mitochondria)
   Genes: AZIN2
   Evidence: PMID 10800966, 14738999
   KEGG R00566; MetaNetX MNXR95940 Closed in the default model.

26. MAR04424, EC 3.5.3.11
   agmatine + H2O → putrescine + urea  (mitochondria)
   Genes: AGMAT
   Evidence: PMID 11804860, 14648699
   Rhea 13930, 13929; KEGG R01157; MetaNetX MNXR95554

27. MAR04422, EC 4.1.1.17
   H+ + ornithine → CO2 + putrescine  (extracellular)
   Genes: ODC1
   Evidence: PMID 10623504, 15670771, 6853503, 8608396
   Rhea 22965, 22964; KEGG R00670; MetaNetX MNXR102209

28. MAR04423, EC 1.4.3.10, 1.4.3.6
   H2O + O2 + putrescine → 4-aminobutanal + H+ + H2O2 + NH3  (extracellular)
   Genes: AOC1 or AOC3 or AOC2
   Evidence: PMID 12072962, 15795708, 17006978, 6403048
   KEGG R01151; MetaNetX MNXR103334 Closed in the default model.

29. MAR04583, EC 2.1.1.2
   creatine + H+ + SAH ⇌ guanidinoacetate + SAM  (cytosol)
   Genes: GAMT
   Evidence: PMID 11165387, 12969151, 13192118, 15465786, 8547310
   KEGG R01883; MetaNetX MNXR107215, MNXR99917

30. MAR06932, EC 1.4.3.6, 1.4.3.21, 1.4.3.22
   H2O + O2 + spermine → H+ + H2O2 + NH3 + spermine monoaldehyde  (extracellular)
   Genes: AOC1 or AOC3 or AOC2
   Evidence: PMID 7040832, 10047787
   MetaNetX MNXR103467 Closed in the default model.

31. MAR06935, EC 1.4.3.6, 1.4.3.21, 1.4.3.22
   H2O + O2 + spermine monoaldehyde → H+ + H2O2 + NH3 + spermine dialdehyde  (extracellular)
   Genes: AOC1 or AOC3 or AOC2
   Evidence: PMID 10047787, 7040832
   MetaNetX MNXR103472 Closed in the default model.

32. MAR06942, EC 1.4.3.6, 1.4.3.21, 1.4.3.22
   H2O + O2 + spermidine → H+ + H2O2 + NH3 + spermidine monoaldehyde 1  (extracellular)
   Genes: AOC1 or AOC3 or AOC2
   Evidence: PMID 10047787, 7040832
   MetaNetX MNXR103473 Closed in the default model.

33. MAR06948, EC 1.4.3.6, 1.4.3.21, 1.4.3.22
   H2O + O2 + spermidine monoaldehyde 1 → H+ + H2O2 + NH3 + spermidine dialdehyde  (extracellular)
   Genes: AOC1 or AOC3 or AOC2
   Evidence: PMID 7040832, 10047787
   MetaNetX MNXR103885 Closed in the default model.

34. MAR06945, EC 1.4.3.6, 1.4.3.21, 1.4.3.22
   H2O + O2 + spermidine → H+ + H2O2 + NH3 + spermidine monoaldehyde 2  (extracellular)
   Genes: AOC1 or AOC3 or AOC2
   Evidence: PMID 7040832, 10047787
   MetaNetX MNXR103468 Closed in the default model.

35. MAR06951, EC 1.4.3.6, 1.4.3.21, 1.4.3.22
   H2O + O2 + spermidine monoaldehyde 2 → H+ + H2O2 + NH3 + spermidine dialdehyde  (extracellular)
   Genes: AOC1 or AOC3 or AOC2
   Evidence: PMID 10047787, 7040832
   MetaNetX MNXR103469 Closed in the default model.

36. MAR06966, EC 2.5.1.46
   1,3-diaminopropane + 1-pyrroline ⇌ dehydrospermidine  (cytosol)
   Genes: DHPS
   Evidence: PMID 9188485, 9188485, 9188485, 9188485
   MetaNetX MNXR103563

37. MAR08426, EC 3.5.3.1
   arginine + H2O → ornithine + urea  (mitochondria)
   Genes: ARG2 or ARG1
   KEGG R00551; MetaNetX MNXR95945 Closed in the default model.

38. MAR08427, EC 2.7.3.2
   ADP + creatine-phosphate + H+ → ATP + creatine  (mitochondria)
   Genes: CKM or CKMT2 or CKB or CKMT1A or CKMT1B
   MetaNetX MNXR96757 Closed in the default model.

39. MAR08431
   creatine-phosphate → creatinine + Pi  (cytosol)
   MetaNetX MNXR96917

40. MAR08432, EC 1.5.8.3
   FAD + sarcosine + THF → 5,10-methylene-THF + FADH2 + glycine  (mitochondria)
   Genes: SARDH
   MetaNetX MNXR104274 Closed in the default model.

41. 2, 3-Diketo-5-Methylthio-1-Phosphopentane Degradation Reaction
   2,3-diketo-5-methylthiopentyl-1-phosphate + H2O + O2 → 4-methylthio-2-oxobutanoic acid + formate + 2 H+ + Pi  (cytosol)
   Evidence: PMID 2543672
   MetaNetX MNXR97497 Closed in the default model.

42. MAR08607
   4-methylthio-2-oxobutanoic acid + glutamine + 2 H+ → glutamate + methionine  (cytosol)
   MetaNetX MNXR105128 Closed in the default model.

43. L-Arginine, NADPH:Oxygen Oxidoreductase (Nitric-Oxide-Forming), EC 1.14.13.39
   arginine + 2 NADPH + 2 O2 → citrulline + 2 H2O + 2 NADP+ + NO  (cytosol)
   Genes: NOS2 or NOS1 or NOS3
   Evidence: PMID 11125020, 7515853

44. MAR03819, EC 1.5.1.12
   1-pyrroline-5-carboxylate + H+ + H2O → L-glutamate 5-semialdehyde  (cytosol)
   Genes: ALDH4A1
   KEGG R03314; MetaNetX MNXR99897 Closed in the default model.

45. MAR03820, EC 1.5.1.12
   1-pyrroline-5-carboxylate + H+ + H2O → L-glutamate 5-semialdehyde  (mitochondria)
   Genes: ALDH4A1
   Evidence: PMID 1286669, 2211729, 8621661
   KEGG R03314; MetaNetX MNXR99897 Closed in the default model.

46. MAR03833, EC 1.5.1.2
   1-pyrroline-5-carboxylate + 2 H+ + NADPH → NADP+ + proline  (cytosol)
   Genes: PYCR3 or PYCR2 or PYCR1 or LEFTY1
   Evidence: PMID 12514185, 2722838, 3768405, 6250440
   KEGG R01251; MetaNetX MNXR102302 Closed in the default model.

47. MAR04776, EC 1.14.11.2
   AKG + O2 + proline → CO2 + succinate + trans-4-hydroxy-L-proline  (cytosol)
   Genes: P4HA2 or P4HA1 or P4HA3
   KEGG R01252; MetaNetX MNXR103186 Closed in the default model.

48. MAR04778, EC 1.5.1.2
   NAD+ + trans-4-hydroxy-L-proline → 2 H+ + L-1-pyrroline-3-hydroxy-5-carboxylate + NADH  (cytosol)
   Genes: PYCR3 or PYCR2 or PYCR1 or LEFTY1
   Evidence: PMID 12514185, 3768405, 6250440, 675382
   KEGG R03291; MetaNetX MNXR100698 Closed in the default model.

49. MAR04780, EC 1.5.1.2
   NADP+ + trans-4-hydroxy-L-proline → 2 H+ + L-1-pyrroline-3-hydroxy-5-carboxylate + NADPH  (cytosol)
   Genes: PYCR3 or PYCR2 or PYCR1 or LEFTY1
   Evidence: PMID 12514185, 3768405, 6250440, 675382
   KEGG R03293; MetaNetX MNXR100699 Closed in the default model.

50. MAR08610, EC 1.5.99.8
   FAD + proline → 1-pyrroline-5-carboxylate + FADH2 + H+  (cytosol)
   Genes: PRODH2
   KEGG R10507; MetaNetX MNXR103187 Closed in the default model.

51. MAR03835, EC 1.5.1.2
   1-pyrroline-5-carboxylate + 2 H+ + NADH → NAD+ + proline  (cytosol)
   Genes: PYCR3 or PYCR2 or PYCR1 or LEFTY1
   Evidence: PMID 12376638, 12514185, 16730026, 3768405, 6250440, 9003320
   KEGG R01248; MetaNetX MNXR102303 Closed in the default model.

52. MAR03837, EC 1.5.1.2
   1-pyrroline-5-carboxylate + 2 H+ + NADH → NAD+ + proline  (mitochondria)
   Genes: PYCR3 or PYCR2 or PYCR1 or LEFTY1
   KEGG R01248; MetaNetX MNXR102303 Closed in the default model.

53. MAR04777, EC 1.14.11.2
   AKG + O2 + proline → CO2 + succinate + trans-4-hydroxy-L-proline  (mitochondria)
   Genes: P4HA2 or P4HA1 or P4HA3
   KEGG R01252; MetaNetX MNXR103186 Closed in the default model.

54. MAR04779, EC 1.5.1.2
   NAD+ + trans-4-hydroxy-L-proline → 2 H+ + L-1-pyrroline-3-hydroxy-5-carboxylate + NADH  (mitochondria)
   Genes: PYCR3 or PYCR2 or PYCR1 or LEFTY1
   Evidence: PMID 12514185, 3768405, 6250440, 675382
   KEGG R03291; MetaNetX MNXR100698 Closed in the default model.

55. MAR04784, EC 1.5.1.12
   2 H2O + L-1-pyrroline-3-hydroxy-5-carboxylate + NAD+ → H+ + L-erythro-4-hydroxyglutamate + NADH  (mitochondria)
   Genes: ALDH4A1
   Evidence: PMID 1286669, 15535970, 2211729
   KEGG R04444; MetaNetX MNXR102616

56. MAR04786, EC 2.6.1.1, 2.6.1.23
   AKG + L-erythro-4-hydroxyglutamate → 4-hydroxy-2-oxoglutarate + glutamate  (mitochondria)
   Genes: GOT1 or GOT2
   KEGG R05052; MetaNetX MNXR109292

57. MAR04787, EC 4.1.3.16
   4-hydroxy-2-oxoglutarate → glyoxalate + pyruvate  (mitochondria)
   Genes: HOGA1
   KEGG R00470; MetaNetX MNXR97219

58. MAR08097, EC 1.5.1.12
   2 H+ + L-erythro-4-hydroxyglutamate + NADH → H2O + L-4-hydroxyglutamate semialdehyde + NAD+  (mitochondria)
   Genes: ALDH4A1
   KEGG R05051; MetaNetX MNXR95015 Closed in the default model.

59. MAR08098, EC 2.6.1.21
   L-erythro-4-hydroxyglutamate + OAA → 4-hydroxy-2-oxoglutarate + aspartate  (mitochondria)
   Genes: GOT2
   KEGG R05053; MetaNetX MNXR109293, MNXR97910

60. MAR04785, EC 1.5.1.12
   2 H2O + L-1-pyrroline-3-hydroxy-5-carboxylate + NADP+ → H+ + L-erythro-4-hydroxyglutamate + NADPH  (mitochondria)
   Genes: ALDH4A1
   Evidence: PMID 1286669, 2211729
   KEGG R04445; MetaNetX MNXR105368 Closed in the default model.

61. MAR08096, EC 1.5.1.12
   H+ + H2O + L-1-pyrroline-3-hydroxy-5-carboxylate → L-4-hydroxyglutamate semialdehyde  (mitochondria)
   Genes: ALDH4A1
   KEGG R04443; MetaNetX MNXR102617 Closed in the default model.

62. MAR04781, EC 1.5.1.2
   NADP+ + trans-4-hydroxy-L-proline → 2 H+ + L-1-pyrroline-3-hydroxy-5-carboxylate + NADPH  (mitochondria)
   Genes: PYCR3 or PYCR2 or PYCR1 or LEFTY1
   Evidence: PMID 12514185, 3768405, 6250440, 675382
   KEGG R03293; MetaNetX MNXR100699

63. MAR08611, EC 1.5.99.8
   FAD + proline → 1-pyrroline-5-carboxylate + FADH2 + H+  (mitochondria)
   Genes: PRODH or PRODH2
   KEGG R10507; MetaNetX MNXR103187 Closed in the default model.

64. MAR03838, EC 1.5.99.8
   1-pyrroline-5-carboxylate + H+ + ubiquinol → proline + ubiquinone  (mitochondria)
   Genes: PRODH or PRODH2
   Evidence: PMID 18506409 Closed in the default model.

65. MAR08609, EC 1.5.1.2
   1-pyrroline-5-carboxylate + 2 H+ + NADPH → NADP+ + proline  (mitochondria)
   Genes: PYCR3 or PYCR2 or PYCR1 or LEFTY1
   KEGG R01251; MetaNetX MNXR102302 Closed in the default model.

Subsystem: Arginine and proline metabolism